N-Glycan biosynthesis in an organism or community that the file does not name
Subsystem of NparisiiERTm3 (maureencarey/paradigm), a genome-scale metabolic model of an organism or community that the file does not name. It holds 4 reactions and 3 genes.
The model file names no subsystems; reactions are grouped by the subsystem or pathway that their identifiers have in BiGG, VMH, KEGG or MetaCyc, so a group may be only a fragment of its pathway.

1. UDP-GlcNAc:dolichyl-phosphate N-acetylglucosaminephosphotransferase (GLCNACPT)
   Dolichol phosphate C15H27O4P + 2 H+ + UDP-N-acetyl-D-glucosamine -> PP-Dol(-a1)GlcNAc + UMP  (cytosol)
   Genes: NEQG_01073-t26_1-p1

2. Dolichyl-diphosphooligosaccharide-protein glycotransferase (DOLASNT)
   Asn X Ser FSLASH Thr l + PP-Dol(-a1)GlcNAc(4-b1)GlcNAc(4-b1)Man[(6-a1)Man[(6-a1)Man(2-a1)Man](3-a1)Man(2-a1)Man](3-a1)Man(2-a1)Man(2-a1)Man(3-a1)Glc(3-a1)Glc(2-a1)Glc -> Asn(-b1)GlcNAc(4-b1)GlcNAc(4-b1)Man[(6-a1)Man[(6-a1)Man(2-a1)Man](3-a1)Man(2-a1)Man](3-a1)Man(2-a1)Man(2-a1)Man(3-a1)Glc(3-a1)Glc(2-a1)Glc + Dolichyl diphosphate + 3 H+  (cytosol)
   Genes: NEQG_01701-t26_1-p1

3. Dolichyl-phosphate beta-D-mannosyltransferase (DOLPMT)
   Dolichol phosphate C15H27O4P + GDP-D-mannose -> Dolichyl phosphate D mannose + GDP  (cytosol)
   Genes: NEQG_02609-t26_1-p1

4. Dolichyl-phosphate beta-glucosyltransferase (UDPDOLPT), EC 2.4.1.117
   Dolichol phosphate C15H27O4P + UDPglucose -> Dolichyl beta-D-glucosyl phosphate + UDP  (cytosol)
   Genes: NEQG_02609-t26_1-p1